AGORA2 Escherichia coli 97 0010: Pyrimidine catabolism
Organism: Escherichia coli 97 0010
16 reactions and 18 genes.

1. ATP:2-deoxy-5-hydroxymethylcytidine-5-diphosphate phosphotransferase (2DOHMC5DPT)
   2-Deoxy-5-hydroxymethylcytidine-5-diphosphate + ATP ⇌ 2-Deoxy-5-hydroxymethylcytidine-5-triphosphate + ADP  (cytosol)
   Genes: WP_000963837.1

2. Cytosine Deaminase (CSND), EC 3.5.4.1
   cytosine + H2O + H+ → Ammonium + uracil  (cytosol)
   Genes: WP_001301830.1 or EC970010_RS02435
   Rhea 20608; KEGG R00974; MetaNetX MNXR96927

3. Pyrimidine-Nucleoside Phosphorylase (Uracil) (PYNP2r), EC 2.4.2.2, 2.4.2.3
   phosphate + Uridine ⇌ alpha-D-Ribose 1-phosphate + uracil  (cytosol)
   Genes: WP_000045180.1 or EC970010_RS25485
   Rhea 24391; KEGG R01876; MetaNetX MNXR103377

4. dCTP aminohydrolase (dUMP-forming) (DCTPAH)
   dCTP + 2 H2O → dUMP + Ammonium + Diphosphate  (cytosol)
   Genes: WP_000553550.1 or EC970010_RS15670
   MetaNetX MNXR93919

5. 5-Nucleotidase (dUMP) (NTD1), EC 3.1.3.5, 3.1.3.89
   dUMP + H2O → Deoxyuridine + phosphate  (cytosol)
   Genes: EC970010_RS03185 or EC970010_RS18990
   Rhea 29358; KEGG R02102; MetaNetX MNXR102028

6. Dihydropyrimidinase (5, 6-Dihydrouracil) (DHPM1), EC 3.5.2.2
   5,6-dihydrouracil + H2O → N-carbamoyl-beta-alaninate + H+  (cytosol)
   Genes: EC970010_RS27235
   Rhea 16124; KEGG R02269; MetaNetX MNXR97432

7. Dihydropyrimidinase (Dihydrothymine) (DHPM2), EC 3.5.2.2
   5,6-dihydrothymine + H2O → 3-Ureidoisobutyrate + H+  (cytosol)
   Genes: EC970010_RS27235
   MetaNetX MNXR97433

8. DUTP Diphosphatase (DUTPDP), EC 3.6.1.-, 3.6.1.23, 3.6.1.9
   dUTP + H2O → dUMP + H+ + Diphosphate  (cytosol)
   Genes: (EC970010_RS24140 or WP_000976070.1) or (EC970010_RS20785 or WP_001301859.1 or WP_001281927.1)
   Rhea 10251; KEGG R02100; MetaNetX MNXR97822

9. 5-Methylcytosine aminohydrolase (MCSNAH1r), EC 3.5.4.1
   5-Methylcytosine + H2O + H+ → Ammonium + Thymine  (cytosol)
   Genes: WP_001301830.1 or EC970010_RS02435
   MetaNetX MNXR83288

10. Thymidine Phosphorylase (TMDPP), EC 2.4.2.2, 2.4.2.4
   phosphate + Thymidine ⇌ 2-Deoxy-D-ribose 1-phosphate + Thymine  (cytosol)
   Genes: WP_000477811.1 or EC970010_RS28400
   KEGG R01570; MetaNetX MNXR104887

11. 5-Nucleotidase (UMP) (NTD2), EC 3.1.3.5
   H2O + UMP → phosphate + Uridine  (cytosol)
   Genes: EC970010_RS03185
   Rhea 29362; KEGG R00963; MetaNetX MNXR102032

12. 5-Nucleotidase (dCMP) (NTD3), EC 3.1.3.5, 3.1.3.89
   dCMP + H2O → Deoxycytidine + phosphate  (cytosol)
   Genes: EC970010_RS03185
   Rhea 29366; KEGG R01664; MetaNetX MNXR102033

13. Deoxycytidine Deaminase (DCYTD), EC 3.5.4.5
   Deoxycytidine + H2O + H+ → Deoxyuridine + Ammonium  (cytosol)
   Genes: (EC970010_RS15670 or WP_000553550.1) or EC970010_RS03480
   Rhea 13436; KEGG R02485; MetaNetX MNXR97207

14. 5-Nucleotidase (CMP) (NTD4), EC 3.1.3.5, 3.1.3.91
   CMP + H2O → Cytidine + phosphate  (cytosol)
   Genes: EC970010_RS03185
   Rhea 29370; KEGG R00511; MetaNetX MNXR102034

15. Cytidine Deaminase (CYTD), EC 3.5.4.5
   Cytidine + H2O + H+ → Ammonium + Uridine  (cytosol)
   Genes: (WP_000553550.1 or EC970010_RS15670) or EC970010_RS03480
   Rhea 16072; KEGG R01878; MetaNetX MNXR97039

16. 5-Nucleotidase (dTMP) (NTD5), EC 3.1.3.35, 3.1.3.5, 3.1.3.89
   dTMP + H2O → phosphate + Thymidine  (cytosol)
   Genes: EC970010_RS03185
   Rhea 11083; KEGG R01569; MetaNetX MNXR102035